A KEGG organism pathway
Organism: Dehalococcoides mccartyi GT (Prokaryotes > Bacteria > Chloroflexota > Dehalococcoides) (part 1 of 3)
Genes are placed on KEGG's reference pathway by orthology. The organism may not use every step.

[Reaction sequence 1]
1) Pyruvate <=> (S)-2-Acetolactate. (S)-2-Acetolactate + CO2 <=> 2 Pyruvate (R00226, EC 2.2.1.6). Catalysed by acetolactate synthase I/II/III large subunit: DehalGT_0713; acetolactate synthase I/III small subunit: DehalGT_0712.
2) (S)-2-Acetolactate <=> 3-Hydroxy-3-methyl-2-oxobutanoic acid (R05071, EC 1.1.1.86). Catalysed by ketol-acid reductoisomerase: DehalGT_0711.
3) 3-Hydroxy-3-methyl-2-oxobutanoic acid => (R)-2,3-Dihydroxy-3-methylbutanoate. (R)-2,3-Dihydroxy-3-methylbutanoate + NADP+ <=> 3-Hydroxy-3-methyl-2-oxobutanoic acid + NADPH + H+ (R04440, EC 1.1.1.86). Catalysed by ketol-acid reductoisomerase: DehalGT_0711.
Alternative to steps 2-3: (S)-2-Acetolactate => (R)-2,3-Dihydroxy-3-methylbutanoate. (R)-2,3-Dihydroxy-3-methylbutanoate + NADP+ <=> (S)-2-Acetolactate + NADPH + H+ (R04439, EC 1.1.1.86). Catalysed by ketol-acid reductoisomerase: DehalGT_0711.
4) (R)-2,3-Dihydroxy-3-methylbutanoate <=> 3-Methyl-2-oxobutanoic acid. (R)-2,3-Dihydroxy-3-methylbutanoate <=> 3-Methyl-2-oxobutanoic acid + H2O (R04441, EC 4.2.1.9). Catalysed by dihydroxy-acid dehydratase: DehalGT_0714.
5) 3-Methyl-2-oxobutanoic acid <=> L-Valine. L-Valine + 2-Oxoglutarate <=> 3-Methyl-2-oxobutanoic acid + L-Glutamate (R01214, EC 2.6.1.42). Catalysed by branched-chain amino acid aminotransferase: DehalGT_0009.
6) New starting compound: 2-Oxobutanoate <=> (S)-2-Aceto-2-hydroxybutanoate. Pyruvate + 2-Oxobutanoate <=> (S)-2-Aceto-2-hydroxybutanoate + CO2 (R08648, EC 2.2.1.6). Catalysed by acetolactate synthase I/II/III large subunit: DehalGT_0713; acetolactate synthase I/III small subunit: DehalGT_0712.
7) (S)-2-Aceto-2-hydroxybutanoate <=> (R)-3-Hydroxy-3-methyl-2-oxopentanoate (R05069, EC 1.1.1.86). Catalysed by ketol-acid reductoisomerase: DehalGT_0711.
8) (R)-3-Hydroxy-3-methyl-2-oxopentanoate => (R)-2,3-Dihydroxy-3-methylpentanoate. (R)-2,3-Dihydroxy-3-methylpentanoate + NADP+ <=> (R)-3-Hydroxy-3-methyl-2-oxopentanoate + NADPH + H+ (R05068, EC 1.1.1.86). Catalysed by ketol-acid reductoisomerase: DehalGT_0711.
9) (R)-2,3-Dihydroxy-3-methylpentanoate <=> (S)-3-Methyl-2-oxopentanoic acid. (R)-2,3-Dihydroxy-3-methylpentanoate <=> (S)-3-Methyl-2-oxopentanoic acid + H2O (R05070, EC 4.2.1.9). Catalysed by dihydroxy-acid dehydratase: DehalGT_0714.
10) (S)-3-Methyl-2-oxopentanoic acid <=> L-Isoleucine. L-Isoleucine + 2-Oxoglutarate <=> (S)-3-Methyl-2-oxopentanoic acid + L-Glutamate (R02199, EC 2.6.1.42). Catalysed by branched-chain amino acid aminotransferase: DehalGT_0009.

[Reaction sequence 2]
1) Cob(II)yrinate a,c diamide <=> Adenosyl cobyrinate a,c diamide. 2 ATP + 2 Cob(II)yrinate a,c diamide + [Reduced NADPH---hemoprotein reductase] <=> 2 Triphosphate + 2 Adenosyl cobyrinate a,c diamide + [Oxidized NADPH---hemoprotein reductase] (R12184, EC 2.5.1.17). Catalysed by cob(I)alamin adenosyltransferase: DehalGT_0964.
2) Adenosyl cobyrinate a,c diamide <=> Adenosyl cobyrinate hexaamide. Adenosyl cobyrinate a,c diamide + 4 L-Glutamine + 4 ATP + 4 H2O <=> Adenosyl cobyrinate hexaamide + 4 L-Glutamate + 4 Orthophosphate + 4 ADP (R05225, EC 6.3.5.10). Catalysed by adenosylcobyric acid synthase: DehalGT_0781.
3) Adenosyl cobyrinate hexaamide <=> Adenosyl cobinamide. ATP + Adenosyl cobyrinate hexaamide + (R)-1-Aminopropan-2-ol <=> ADP + Orthophosphate + Adenosyl cobinamide (R07302, EC 6.3.1.10). Catalysed by adenosylcobinamide-phosphate synthase: DehalGT_0586, DehalGT_0921.
4) Adenosyl cobinamide <=> Adenosyl cobinamide phosphate. Adenosyl cobinamide + ATP <=> Adenosyl cobinamide phosphate + ADP (R05221, EC 2.7.1.156). Catalysed by adenosylcobinamide kinase / adenosylcobinamide-phosphate guanylyltransferase: DehalGT_0591. Alternatively: Adenosyl cobinamide + GTP <=> Adenosyl cobinamide phosphate + GDP (R06558, EC 2.7.1.156). Catalysed by adenosylcobinamide kinase / adenosylcobinamide-phosphate guanylyltransferase: DehalGT_0591.
Alternative to steps 3-4: Adenosyl cobyrinate hexaamide <=> Adenosyl cobinamide phosphate. Adenosyl cobyrinate hexaamide + D-1-Aminopropan-2-ol O-phosphate + ATP <=> Adenosyl cobinamide phosphate + ADP + Orthophosphate (R06529, EC 6.3.1.10). Catalysed by adenosylcobinamide-phosphate synthase: DehalGT_0586, DehalGT_0921.
5) Adenosyl cobinamide phosphate <=> Adenosine-GDP-cobinamide. Adenosyl cobinamide phosphate + GTP <=> Adenosine-GDP-cobinamide + Diphosphate (R05222, EC 2.7.7.62). Catalysed by adenosylcobinamide kinase / adenosylcobinamide-phosphate guanylyltransferase: DehalGT_0591.
6) New starting compound: Dimethylbenzimidazole <=> N1-(5-Phospho-alpha-D-ribosyl)-5,6-dimethylbenzimidazole. Nicotinate D-ribonucleotide + Dimethylbenzimidazole <=> Nicotinate + N1-(5-Phospho-alpha-D-ribosyl)-5,6-dimethylbenzimidazole + H+ (R04148, EC 2.4.2.21). Catalysed by nicotinate-nucleotide--dimethylbenzimidazole phosphoribosyltransferase: DehalGT_0588.
7) N1-(5-Phospho-alpha-D-ribosyl)-5,6-dimethylbenzimidazole <=> alpha-Ribazole. N1-(5-Phospho-alpha-D-ribosyl)-5,6-dimethylbenzimidazole + H2O <=> alpha-Ribazole + Orthophosphate (R04594, EC 3.1.3.73). Catalysed by alpha-ribazole phosphatase: DehalGT_0590.
8) Adenosine-GDP-cobinamide + alpha-Ribazole <=> Cobamide coenzyme. Cobamide coenzyme + GMP <=> Adenosine-GDP-cobinamide + alpha-Ribazole (R05223, EC 2.7.8.26). Catalysed by adenosylcobinamide-GDP ribazoletransferase: DehalGT_0589.

[Reaction sequence 3]
1) L-Aspartate <=> 4-Phospho-L-aspartate. ATP + L-Aspartate <=> ADP + 4-Phospho-L-aspartate (R00480, EC 2.7.2.4). Catalysed by aspartate kinase: DehalGT_1426.
2) 4-Phospho-L-aspartate <=> L-Aspartate 4-semialdehyde. L-Aspartate 4-semialdehyde + Orthophosphate + NADP+ <=> 4-Phospho-L-aspartate + NADPH + H+ (R02291, EC 1.2.1.11). Catalysed by aspartate-semialdehyde dehydrogenase: DehalGT_0816.
3) L-Aspartate 4-semialdehyde <=> (2S,4S)-4-Hydroxy-2,3,4,5-tetrahydrodipicolinate. L-Aspartate 4-semialdehyde + Pyruvate <=> (2S,4S)-4-Hydroxy-2,3,4,5-tetrahydrodipicolinate + H2O (R10147, EC 4.3.3.7). Catalysed by 4-hydroxy-tetrahydrodipicolinate synthase: DehalGT_0817.
4) (2S,4S)-4-Hydroxy-2,3,4,5-tetrahydrodipicolinate <=> 2,3,4,5-Tetrahydrodipicolinate. 2,3,4,5-Tetrahydrodipicolinate + NAD+ + H2O <=> (2S,4S)-4-Hydroxy-2,3,4,5-tetrahydrodipicolinate + NADH + H+ (R04198, EC 1.17.1.8). Catalysed by 4-hydroxy-tetrahydrodipicolinate reductase: DehalGT_0815. Alternatively: 2,3,4,5-Tetrahydrodipicolinate + NADP+ + H2O <=> (2S,4S)-4-Hydroxy-2,3,4,5-tetrahydrodipicolinate + NADPH + H+ (R04199, EC 1.17.1.8). Catalysed by 4-hydroxy-tetrahydrodipicolinate reductase: DehalGT_0815.
5) 2,3,4,5-Tetrahydrodipicolinate <=> LL-2,6-Diaminoheptanedioate. LL-2,6-Diaminoheptanedioate + 2-Oxoglutarate <=> 2,3,4,5-Tetrahydrodipicolinate + L-Glutamate + H2O (R07613, EC 2.6.1.83). Catalysed by LL-diaminopimelate aminotransferase: DehalGT_0630.
6) LL-2,6-Diaminoheptanedioate <=> meso-2,6-Diaminoheptanedioate (R02735, EC 5.1.1.7). Catalysed by diaminopimelate epimerase: DehalGT_0631.
7) meso-2,6-Diaminoheptanedioate <=> L-Lysine. meso-2,6-Diaminoheptanedioate <=> L-Lysine + CO2 (R00451, EC 4.1.1.20). Catalysed by diaminopimelate decarboxylase: DehalGT_0473.

[Reaction sequence 4]
1) Chorismate <=> Anthranilate. Chorismate + Ammonia <=> Anthranilate + Pyruvate + H2O (R00985, EC 4.1.3.27). Catalysed by anthranilate synthase component I: DehalGT_1180; anthranilate synthase component II: DehalGT_1181. Alternatively: Chorismate + L-Glutamine <=> Anthranilate + Pyruvate + L-Glutamate (R00986, EC 4.1.3.27). Catalysed by anthranilate synthase component I: DehalGT_1180; anthranilate synthase component II: DehalGT_1181.
2) Anthranilate <=> N-(5-Phospho-D-ribosyl)anthranilate. N-(5-Phospho-D-ribosyl)anthranilate + Diphosphate <=> Anthranilate + 5-Phospho-alpha-D-ribose 1-diphosphate (R01073, EC 2.4.2.18). Catalysed by anthranilate phosphoribosyltransferase: DehalGT_0154, DehalGT_1182.
3) N-(5-Phospho-D-ribosyl)anthranilate <=> 1-(2-Carboxyphenylamino)-1-deoxy-D-ribulose 5-phosphate (R03509, EC 5.3.1.24). Catalysed by phosphoribosylanthranilate isomerase: DehalGT_1184.
4) 1-(2-Carboxyphenylamino)-1-deoxy-D-ribulose 5-phosphate <=> Indoleglycerol phosphate. 1-(2-Carboxyphenylamino)-1-deoxy-D-ribulose 5-phosphate <=> Indoleglycerol phosphate + CO2 + H2O (R03508, EC 4.1.1.48). Catalysed by indole-3-glycerol phosphate synthase: DehalGT_1183.
5) Indoleglycerol phosphate <=> L-Tryptophan. L-Serine + Indoleglycerol phosphate <=> L-Tryptophan + D-Glyceraldehyde 3-phosphate + H2O (R02722, EC 4.2.1.20). Catalysed by tryptophan synthase alpha chain: DehalGT_1187; tryptophan synthase beta chain: DehalGT_1186; tryptophan synthase beta chain: DehalGT_0871.

[Reaction sequence 5]
1) L-Glutamate <=> N-Acetyl-L-glutamate. Acetyl-CoA + L-Glutamate <=> CoA + N-Acetyl-L-glutamate (R00259, EC 2.3.1.1). Catalysed by amino-acid N-acetyltransferase: DehalGT_0398; glutamate N-acetyltransferase / amino-acid N-acetyltransferase: DehalGT_0993.
2) N-Acetyl-L-glutamate <=> N-Acetyl-L-glutamate 5-phosphate. ATP + N-Acetyl-L-glutamate <=> ADP + N-Acetyl-L-glutamate 5-phosphate (R02649, EC 2.7.2.8). Catalysed by acetylglutamate kinase: DehalGT_0994.
3) N-Acetyl-L-glutamate 5-phosphate <=> N-Acetyl-L-glutamate 5-semialdehyde. N-Acetyl-L-glutamate 5-semialdehyde + Orthophosphate + NADP+ <=> N-Acetyl-L-glutamate 5-phosphate + NADPH + H+ (R03443, EC 1.2.1.38). Catalysed by N-acetyl-gamma-glutamyl-phosphate reductase: DehalGT_1419.
4) N-Acetyl-L-glutamate 5-semialdehyde <=> N-Acetylornithine. N-Acetylornithine + 2-Oxoglutarate <=> N-Acetyl-L-glutamate 5-semialdehyde + L-Glutamate (R02283, EC 2.6.1.11). Catalysed by acetylornithine/N-succinyldiaminopimelate aminotransferase: DehalGT_0995.
5) N-Acetylornithine <=> L-Ornithine. N-Acetylornithine + L-Glutamate <=> L-Ornithine + N-Acetyl-L-glutamate (R02282, EC 2.3.1.35). Catalysed by glutamate N-acetyltransferase / amino-acid N-acetyltransferase: DehalGT_0993.

[Reaction sequence 6]
1) IMP <=> Xanthosine 5'-phosphate. IMP + NAD+ + H2O <=> Xanthosine 5'-phosphate + NADH + H+ (R01130, EC 1.1.1.205). Catalysed by IMP dehydrogenase: DehalGT_0327.
2) Xanthosine 5'-phosphate <=> GMP. ATP + Xanthosine 5'-phosphate + Ammonia <=> AMP + Diphosphate + GMP (R01230, EC 6.3.5.2). Catalysed by GMP synthase (glutamine-hydrolysing): DehalGT_0716. Alternatively: ATP + Xanthosine 5'-phosphate + L-Glutamine + H2O <=> AMP + Diphosphate + GMP + L-Glutamate (R01231, EC 6.3.5.2). Catalysed by GMP synthase (glutamine-hydrolysing): DehalGT_0716.
3) GMP <=> GDP. ATP + GMP <=> ADP + GDP (R00332, EC 2.7.4.8). Catalysed by guanylate kinase: DehalGT_0034.
4) GDP <=> GTP. ATP + GDP <=> ADP + GTP (R00330, EC 2.7.4.6). Catalysed by nucleoside-diphosphate kinase: DehalGT_0337.

[Reaction sequence 7]
1) UMP <=> UDP. ATP + UMP <=> ADP + UDP (R00158, EC 2.7.4.22). Catalysed by uridylate kinase: DehalGT_0319.
2) UDP <=> UTP. ATP + UDP <=> ADP + UTP (R00156, EC 2.7.4.6). Catalysed by nucleoside-diphosphate kinase: DehalGT_0337.
3) UTP <=> CTP. ATP + UTP + Ammonia <=> ADP + Orthophosphate + CTP (R00571, EC 6.3.4.2). Catalysed by CTP synthase: DehalGT_1127. Alternatively: ATP + UTP + L-Glutamine + H2O <=> ADP + Orthophosphate + CTP + L-Glutamate (R00573, EC 6.3.4.2). Catalysed by CTP synthase: DehalGT_1127.
4) CTP <=> CDP. ATP + CDP <=> ADP + CTP (R00570, EC 2.7.4.6). Catalysed by nucleoside-diphosphate kinase: DehalGT_0337.

[Reaction sequence 8]
1) D-Fructose 6-phosphate + D-Glyceraldehyde 3-phosphate <=> D-Erythrose 4-phosphate + D-Xylulose 5-phosphate (R01067, EC 2.2.1.1). Catalysed by transketolase: DehalGT_0578.
2) D-Erythrose 4-phosphate + D-Fructose 6-phosphate <=> Sedoheptulose 7-phosphate + D-Glyceraldehyde 3-phosphate. Sedoheptulose 7-phosphate + D-Glyceraldehyde 3-phosphate <=> D-Erythrose 4-phosphate + D-Fructose 6-phosphate (R08575, EC 2.2.1.2). Catalysed by transaldolase: DehalGT_1126.
3) Sedoheptulose 7-phosphate + D-Glyceraldehyde 3-phosphate <=> D-Ribose 5-phosphate + D-Xylulose 5-phosphate (R01641, EC 2.2.1.1). Catalysed by transketolase: DehalGT_0578.
4) D-Xylulose 5-phosphate <=> D-Ribulose 5-phosphate. D-Ribulose 5-phosphate <=> D-Xylulose 5-phosphate (R01529, EC 5.1.3.1). Catalysed by ribulose-phosphate 3-epimerase: DehalGT_0576.
5) D-Ribulose 5-phosphate <=> D-Ribose 5-phosphate. D-Ribose 5-phosphate <=> D-Ribulose 5-phosphate (R01056, EC 5.3.1.6). Catalysed by ribose 5-phosphate isomerase B: DehalGT_0577.

[Reaction sequence 9]
1) Pantothenate <=> D-4'-Phosphopantothenate. ATP + Pantothenate <=> ADP + D-4'-Phosphopantothenate (R03018, EC 2.7.1.33). Catalysed by type III pantothenate kinase: DehalGT_0369.
2) D-4'-Phosphopantothenate <=> (R)-4'-Phosphopantothenoyl-L-cysteine. CTP + D-4'-Phosphopantothenate + L-Cysteine <=> CMP + Diphosphate + (R)-4'-Phosphopantothenoyl-L-cysteine (R04231, EC 6.3.2.5). Catalysed by phosphopantothenoylcysteine decarboxylase / phosphopantothenate---cysteine ligase: DehalGT_0370.
3) (R)-4'-Phosphopantothenoyl-L-cysteine <=> Pantetheine 4'-phosphate. (R)-4'-Phosphopantothenoyl-L-cysteine <=> Pantetheine 4'-phosphate + CO2 (R03269, EC 4.1.1.36). Catalysed by phosphopantothenoylcysteine decarboxylase / phosphopantothenate---cysteine ligase: DehalGT_0370.
4) Pantetheine 4'-phosphate <=> Dephospho-CoA. ATP + Pantetheine 4'-phosphate <=> Diphosphate + Dephospho-CoA (R03035, EC 2.7.7.3). Catalysed by pantetheine-phosphate adenylyltransferase: DehalGT_0249.
5) Dephospho-CoA <=> CoA. ATP + Dephospho-CoA <=> ADP + CoA (R00130, EC 2.7.1.24). Catalysed by dephospho-CoA kinase: DehalGT_1059.

[Reaction sequence 10]
1) IMP <=> N6-(1,2-Dicarboxyethyl)-AMP. GTP + IMP + L-Aspartate <=> GDP + Orthophosphate + N6-(1,2-Dicarboxyethyl)-AMP (R01135, EC 6.3.4.4). Catalysed by adenylosuccinate synthase: DehalGT_0820.
2) N6-(1,2-Dicarboxyethyl)-AMP <=> AMP. N6-(1,2-Dicarboxyethyl)-AMP <=> Fumarate + AMP (R01083, EC 4.3.2.2). Catalysed by adenylosuccinate lyase: DehalGT_0720.
3) AMP <=> ADP. ATP + AMP <=> 2 ADP (R00127, EC 2.7.4.3). Catalysed by adenylate kinase: DehalGT_0435.
4) ADP <=> ATP. ATP + NDP <=> ADP + Nucleoside triphosphate (R00331, EC 2.7.4.6). Catalysed by nucleoside-diphosphate kinase: DehalGT_0337.

[Reaction sequence 11]
1) Tetrahydrofolate <=> 5,10-Methylenetetrahydrofolate. 5,10-Methylenetetrahydrofolate + Glycine + H2O <=> Tetrahydrofolate + L-Serine (R00945, EC 2.1.2.1). Catalysed by glycine hydroxymethyltransferase: DehalGT_0377.
2) 5,10-Methylenetetrahydrofolate <=> 5,10-Methenyltetrahydrofolate. 5,10-Methylenetetrahydrofolate + NADP+ <=> 5,10-Methenyltetrahydrofolate + NADPH (R01220, EC 1.5.1.5). Catalysed by methylenetetrahydrofolate dehydrogenase (NADP+) / methenyltetrahydrofolate cyclohydrolase: DehalGT_0599.
3) 5,10-Methenyltetrahydrofolate <=> 10-Formyltetrahydrofolate. 5,10-Methenyltetrahydrofolate + H2O <=> 10-Formyltetrahydrofolate + H+ (R01655, EC 3.5.4.9). Catalysed by methylenetetrahydrofolate dehydrogenase (NADP+) / methenyltetrahydrofolate cyclohydrolase: DehalGT_0599.
4) 10-Formyltetrahydrofolate <=> Tetrahydrofolate. Tetrahydrofolate + Formate + ATP <=> ADP + Orthophosphate + 10-Formyltetrahydrofolate (R00943, EC 6.3.4.3). Catalysed by formate--tetrahydrofolate ligase: DehalGT_0602.

[Reaction sequence 12]
1) 3-Methyl-2-oxobutanoic acid + Acetyl-CoA <=> alpha-Isopropylmalate. alpha-Isopropylmalate + CoA <=> Acetyl-CoA + 3-Methyl-2-oxobutanoic acid + H2O (R01213, EC 2.3.3.13). Catalysed by 2-isopropylmalate synthase: DehalGT_0705, DehalGT_0710.
2) alpha-Isopropylmalate => (2R,3S)-3-Isopropylmalate. alpha-Isopropylmalate <=> 2-Isopropylmaleate + H2O (R03968, EC 4.2.1.33). Catalysed by 3-isopropylmalate/(R)-2-methylmalate dehydratase large subunit: DehalGT_0389, DehalGT_0708; 3-isopropylmalate/(R)-2-methylmalate dehydratase small subunit: DehalGT_0390, DehalGT_0707. Then: (2R,3S)-3-Isopropylmalate <=> 2-Isopropylmaleate + H2O (R04001, EC 4.2.1.33). Catalysed by 3-isopropylmalate/(R)-2-methylmalate dehydratase large subunit: DehalGT_0389, DehalGT_0708; 3-isopropylmalate/(R)-2-methylmalate dehydratase small subunit: DehalGT_0390, DehalGT_0707.
3) (2R,3S)-3-Isopropylmalate <=> 4-Methyl-2-oxopentanoate. (2R,3S)-3-Isopropylmalate + NAD+ <=> (2S)-2-Isopropyl-3-oxosuccinate + NADH + H+ (R04426, EC 1.1.1.85). Catalysed by 3-isopropylmalate dehydrogenase: DehalGT_0706. Then: 4-Methyl-2-oxopentanoate + CO2 <=> (2S)-2-Isopropyl-3-oxosuccinate (R01652). Non-enzymatic.

[Reaction sequence 13]
1) D-Fructose 6-phosphate <=> D-Glucosamine 6-phosphate. L-Glutamine + D-Fructose 6-phosphate <=> L-Glutamate + D-Glucosamine 6-phosphate (R00768, EC 2.6.1.16). Catalysed by glutamine---fructose-6-phosphate transaminase (isomerizing): DehalGT_0470.
2) D-Glucosamine 6-phosphate <=> alpha-D-Glucosamine 1-phosphate. alpha-D-Glucosamine 1-phosphate <=> D-Glucosamine 6-phosphate (R02060, EC 5.4.2.10). Catalysed by phosphoglucosamine mutase: DehalGT_0467.
3) alpha-D-Glucosamine 1-phosphate <=> N-Acetyl-alpha-D-glucosamine 1-phosphate. Acetyl-CoA + alpha-D-Glucosamine 1-phosphate <=> CoA + N-Acetyl-alpha-D-glucosamine 1-phosphate (R05332, EC 2.3.1.157). Catalysed by UDP-N-acetylglucosamine diphosphorylase / glucose-1-phosphate thymidylyltransferase / UDP-N-acetylgalactosamine diphosphorylase / glucosamine-1-phosphate N-acetyltransferase / galactosamine-1-phosphate N-acetyltransferase: DehalGT_0468.
4) N-Acetyl-alpha-D-glucosamine 1-phosphate <=> UDP-N-acetyl-alpha-D-glucosamine. UTP + N-Acetyl-alpha-D-glucosamine 1-phosphate <=> Diphosphate + UDP-N-acetyl-alpha-D-glucosamine (R00416, EC 2.7.7.23). Catalysed by UDP-N-acetylglucosamine diphosphorylase / glucose-1-phosphate thymidylyltransferase / UDP-N-acetylgalactosamine diphosphorylase / glucosamine-1-phosphate N-acetyltransferase / galactosamine-1-phosphate N-acetyltransferase: DehalGT_0468.

[Reaction sequence 14]
1) L-Glutamate <=> L-Glutamyl 5-phosphate. ATP + L-Glutamate <=> ADP + L-Glutamyl 5-phosphate (R00239, EC 2.7.2.11). Catalysed by glutamate 5-kinase: DehalGT_1019.
2) L-Glutamyl 5-phosphate <=> L-Glutamate 5-semialdehyde. L-Glutamate 5-semialdehyde + Orthophosphate + NADP+ <=> L-Glutamyl 5-phosphate + NADPH + H+ (R03313, EC 1.2.1.41). Catalysed by glutamate-5-semialdehyde dehydrogenase: DehalGT_1025.
3) L-Glutamate 5-semialdehyde <=> (S)-1-Pyrroline-5-carboxylate. L-Glutamate 5-semialdehyde <=> (S)-1-Pyrroline-5-carboxylate + H2O (R03314). Non-enzymatic.
4) (S)-1-Pyrroline-5-carboxylate <=> L-Proline. L-Proline + NADP+ <=> (S)-1-Pyrroline-5-carboxylate + NADPH + H+ (R01251, EC 1.5.1.2). Catalysed by pyrroline-5-carboxylate reductase: DehalGT_0252.

[Reaction sequence 15]
1) Carbamoyl phosphate + L-Ornithine <=> L-Citrulline. Carbamoyl phosphate + L-Ornithine <=> Orthophosphate + L-Citrulline (R01398, EC 2.1.3.3). Catalysed by ornithine carbamoyltransferase: DehalGT_1112.
2) L-Citrulline + L-Aspartate <=> N-(L-Arginino)succinate. ATP + L-Citrulline + L-Aspartate <=> AMP + Diphosphate + N-(L-Arginino)succinate (R01954, EC 6.3.4.5). Catalysed by argininosuccinate synthase: DehalGT_0997.
3) N-(L-Arginino)succinate <=> L-Arginine + Fumarate. N-(L-Arginino)succinate <=> Fumarate + L-Arginine (R01086, EC 4.3.2.1). Catalysed by argininosuccinate lyase: DehalGT_0998.

[Reaction sequence 16]
1) L-Serine <=> O-Acetyl-L-serine. L-Serine + Acetyl-CoA <=> O-Acetyl-L-serine + CoA (R00586, EC 2.3.1.30). Catalysed by serine O-acetyltransferase: DehalGT_1383.
2) O-Acetyl-L-serine + Hydrogen sulfide <=> L-Cysteine. O-Acetyl-L-serine + Hydrogen sulfide <=> L-Cysteine + Acetate (R00897, EC 2.5.1.47). Catalysed by cysteine synthase: DehalGT_0918.

[Reaction sequence 17 (genes listed for only part of it)]
1) 5-Phospho-alpha-D-ribose 1-diphosphate + L-Glutamine <=> 5-Phosphoribosylamine. 5-Phosphoribosylamine + Diphosphate + L-Glutamate <=> L-Glutamine + 5-Phospho-alpha-D-ribose 1-diphosphate + H2O (R01072, EC 2.4.2.14). Catalysed by amidophosphoribosyltransferase: DehalGT_1132.
2) 5-Phosphoribosylamine <=> 5'-Phosphoribosylglycinamide. ATP + 5-Phosphoribosylamine + Glycine <=> ADP + Orthophosphate + 5'-Phosphoribosylglycinamide (R04144, EC 6.3.4.13). Catalysed by phosphoribosylamine---glycine ligase: DehalGT_0718.
3) 5'-Phosphoribosylglycinamide <=> 5'-Phosphoribosyl-N-formylglycinamide. 10-Formyltetrahydrofolate + 5'-Phosphoribosylglycinamide <=> Tetrahydrofolate + 5'-Phosphoribosyl-N-formylglycinamide (R04325, EC 2.1.2.2). Catalysed by phosphoribosylglycinamide formyltransferase 1: DehalGT_0609.
4) 5'-Phosphoribosyl-N-formylglycinamide <=> 2-(Formamido)-N1-(5'-phosphoribosyl)acetamidine. ATP + 5'-Phosphoribosyl-N-formylglycinamide + L-Glutamine + H2O <=> ADP + Orthophosphate + 2-(Formamido)-N1-(5'-phosphoribosyl)acetamidine + L-Glutamate (R04463, EC 6.3.5.3). Catalysed by phosphoribosylformylglycinamidine synthase subunit PurQ / glutaminase: DehalGT_0322; phosphoribosylformylglycinamidine synthase subunit PurSL: DehalGT_0323.
5) 2-(Formamido)-N1-(5'-phosphoribosyl)acetamidine <=> Aminoimidazole ribotide. ATP + 2-(Formamido)-N1-(5'-phosphoribosyl)acetamidine <=> ADP + Orthophosphate + Aminoimidazole ribotide (R04208, EC 6.3.3.1). Catalysed by phosphoribosylformylglycinamidine cyclo-ligase: DehalGT_1133.
6) Aminoimidazole ribotide <=> 5-Carboxyamino-1-(5-phospho-D-ribosyl)imidazole. Reaction R07404. No gene is listed for this step.
7) 5-Carboxyamino-1-(5-phospho-D-ribosyl)imidazole <=> 1-(5-Phospho-D-ribosyl)-5-amino-4-imidazolecarboxylate (R07405, EC 5.4.99.18). Catalysed by 5-(carboxyamino)imidazole ribonucleotide mutase: DehalGT_0719.
8) 1-(5-Phospho-D-ribosyl)-5-amino-4-imidazolecarboxylate <=> 1-(5'-Phosphoribosyl)-5-amino-4-(N-succinocarboxamide)-imidazole. ATP + 1-(5-Phospho-D-ribosyl)-5-amino-4-imidazolecarboxylate + L-Aspartate <=> ADP + Orthophosphate + 1-(5'-Phosphoribosyl)-5-amino-4-(N-succinocarboxamide)-imidazole (R04591, EC 6.3.2.6). Catalysed by phosphoribosylaminoimidazole-succinocarboxamide synthase: DehalGT_0721.
9) 1-(5'-Phosphoribosyl)-5-amino-4-(N-succinocarboxamide)-imidazole <=> 1-(5'-Phosphoribosyl)-5-amino-4-imidazolecarboxamide. 1-(5'-Phosphoribosyl)-5-amino-4-(N-succinocarboxamide)-imidazole <=> Fumarate + 1-(5'-Phosphoribosyl)-5-amino-4-imidazolecarboxamide (R04559, EC 4.3.2.2). Catalysed by adenylosuccinate lyase: DehalGT_0720.
10) 1-(5'-Phosphoribosyl)-5-amino-4-imidazolecarboxamide <=> 1-(5'-Phosphoribosyl)-5-formamido-4-imidazolecarboxamide. 10-Formyltetrahydrofolate + 1-(5'-Phosphoribosyl)-5-amino-4-imidazolecarboxamide <=> Tetrahydrofolate + 1-(5'-Phosphoribosyl)-5-formamido-4-imidazolecarboxamide (R04560, EC 2.1.2.3). Catalysed by phosphoribosylaminoimidazolecarboxamide formyltransferase / IMP cyclohydrolase: DehalGT_1135.
11) 1-(5'-Phosphoribosyl)-5-formamido-4-imidazolecarboxamide <=> IMP. IMP + H2O <=> 1-(5'-Phosphoribosyl)-5-formamido-4-imidazolecarboxamide (R01127, EC 3.5.4.10). Catalysed by phosphoribosylaminoimidazolecarboxamide formyltransferase / IMP cyclohydrolase: DehalGT_1135.

[Reaction sequence 18 (genes listed for only part of it)]
1) CO2 + D-Ribulose 1,5-bisphosphate <=> 3-Phospho-D-glycerate. Reaction R00024. No gene is listed for this step.
2) 3-Phospho-D-glycerate <=> 3-Phospho-D-glyceroyl phosphate. ATP + 3-Phospho-D-glycerate <=> ADP + 3-Phospho-D-glyceroyl phosphate (R01512, EC 2.7.2.3). Catalysed by phosphoglycerate kinase: DehalGT_0635.
3) 3-Phospho-D-glyceroyl phosphate <=> D-Glyceraldehyde 3-phosphate. D-Glyceraldehyde 3-phosphate + Orthophosphate + NAD+ <=> 3-Phospho-D-glyceroyl phosphate + NADH + H+ (R01061, EC 1.2.1.12). Catalysed by glyceraldehyde 3-phosphate dehydrogenase (phosphorylating): DehalGT_0527.
4) D-Glyceraldehyde 3-phosphate <=> Glycerone phosphate (R01015, EC 5.3.1.1). Catalysed by triosephosphate isomerase (TIM): DehalGT_0633.
5) D-Glyceraldehyde 3-phosphate + Glycerone phosphate <=> D-Fructose 1,6-bisphosphate. D-Fructose 1,6-bisphosphate <=> Glycerone phosphate + D-Glyceraldehyde 3-phosphate (R01068, EC 4.1.2.13). Catalysed by fructose 1,6-bisphosphate aldolase/phosphatase: DehalGT_0965.
6) D-Fructose 1,6-bisphosphate <=> D-Fructose 6-phosphate. D-Fructose 1,6-bisphosphate + H2O <=> D-Fructose 6-phosphate + Orthophosphate (R00762, EC 3.1.3.11). Catalysed by fructose 1,6-bisphosphate aldolase/phosphatase: DehalGT_0965.
7) D-Fructose 6-phosphate + D-Glyceraldehyde 3-phosphate <=> D-Erythrose 4-phosphate + D-Xylulose 5-phosphate. Reaction R01067 (DehalGT_0578), as in step 1 of reaction sequence 8.
8) D-Erythrose 4-phosphate + Glycerone phosphate <=> Sedoheptulose 1,7-bisphosphate. Reaction R01829. No gene is listed for this step.
9) From the product of step 7: D-Erythrose 4-phosphate + D-Fructose 6-phosphate <=> Sedoheptulose 7-phosphate + D-Glyceraldehyde 3-phosphate. Reaction R08575 (DehalGT_1126), as in step 2 of reaction sequence 8.
10) From the product of step 8: Sedoheptulose 1,7-bisphosphate <=> Sedoheptulose 7-phosphate. Reaction R01845. No gene is listed for this step.
11) Sedoheptulose 7-phosphate + D-Glyceraldehyde 3-phosphate <=> D-Ribose 5-phosphate + D-Xylulose 5-phosphate. Reaction R01641 (DehalGT_0578), as in step 3 of reaction sequence 8.
12) D-Ribose 5-phosphate <=> D-Ribulose 5-phosphate. Reaction R01056 (DehalGT_0577), as in step 5 of reaction sequence 8.
13) From the product of step 11: D-Xylulose 5-phosphate <=> D-Ribulose 5-phosphate. Reaction R01529 (DehalGT_0576), as in step 4 of reaction sequence 8.
14) D-Ribulose 5-phosphate <=> D-Ribulose 1,5-bisphosphate. Reaction R01523. No gene is listed for this step.

[Reaction sequence 19 (genes listed for only part of it)]
1) GTP <=> 2,5-Diamino-6-(5-phospho-D-ribosylamino)pyrimidin-4(3H)-one. GTP + 4 H2O <=> Formate + 2,5-Diamino-6-(5-phospho-D-ribosylamino)pyrimidin-4(3H)-one + 2 Orthophosphate (R00425, EC 3.5.4.25). Catalysed by 3,4-dihydroxy 2-butanone 4-phosphate synthase / GTP cyclohydrolase II: DehalGT_0930.
2) 2,5-Diamino-6-(5-phospho-D-ribosylamino)pyrimidin-4(3H)-one <=> 5-Amino-6-(5'-phosphoribosylamino)uracil. 2,5-Diamino-6-(5-phospho-D-ribosylamino)pyrimidin-4(3H)-one + H2O <=> 5-Amino-6-(5'-phosphoribosylamino)uracil + Ammonia (R03459, EC 3.5.4.26). Catalysed by diaminohydroxyphosphoribosylaminopyrimidine deaminase / 5-amino-6-(5-phosphoribosylamino)uracil reductase: DehalGT_0932.
3) 5-Amino-6-(5'-phosphoribosylamino)uracil <=> 5-Amino-6-(5'-phospho-D-ribitylamino)uracil. 5-Amino-6-(5'-phospho-D-ribitylamino)uracil + NADP+ <=> 5-Amino-6-(5'-phosphoribosylamino)uracil + NADPH + H+ (R03458, EC 1.1.1.193). Catalysed by diaminohydroxyphosphoribosylaminopyrimidine deaminase / 5-amino-6-(5-phosphoribosylamino)uracil reductase: DehalGT_0932.
4) 5-Amino-6-(5'-phospho-D-ribitylamino)uracil <=> 5-Amino-6-(1-D-ribitylamino)uracil. Reaction R07280. No gene is listed for this step.
5) New starting compound: D-Ribulose 5-phosphate <=> L-3,4-Dihydroxybutan-2-one 4-phosphate. D-Ribulose 5-phosphate <=> L-3,4-Dihydroxybutan-2-one 4-phosphate + Formate (R07281, EC 4.1.99.12). Catalysed by 3,4-dihydroxy 2-butanone 4-phosphate synthase / GTP cyclohydrolase II: DehalGT_0930.
6) 5-Amino-6-(1-D-ribitylamino)uracil + L-3,4-Dihydroxybutan-2-one 4-phosphate <=> 6,7-Dimethyl-8-(D-ribityl)lumazine. 5-Amino-6-(1-D-ribitylamino)uracil + L-3,4-Dihydroxybutan-2-one 4-phosphate <=> 6,7-Dimethyl-8-(D-ribityl)lumazine + 2 H2O + Orthophosphate (R04457, EC 2.5.1.78). Catalysed by 6,7-dimethyl-8-ribityllumazine synthase: DehalGT_0929.
7) 6,7-Dimethyl-8-(D-ribityl)lumazine <=> Riboflavin. 2 6,7-Dimethyl-8-(D-ribityl)lumazine <=> Riboflavin + 5-Amino-6-(1-D-ribitylamino)uracil (R00066, EC 2.5.1.9). Catalysed by riboflavin synthase: DehalGT_0931.
8) Riboflavin <=> FMN. ATP + Riboflavin <=> ADP + FMN (R00549, EC 2.7.1.26). Catalysed by riboflavin kinase / FMN adenylyltransferase: DehalGT_0539.
9) FMN <=> FAD. ATP + FMN <=> Diphosphate + FAD (R00161, EC 2.7.7.2). Catalysed by riboflavin kinase / FMN adenylyltransferase: DehalGT_0539.

[Reaction sequence 20 (genes listed for only part of it)]
1) 5-Phospho-alpha-D-ribose 1-diphosphate <=> 1-(5-Phospho-D-ribosyl)-ATP. 1-(5-Phospho-D-ribosyl)-ATP + Diphosphate <=> ATP + 5-Phospho-alpha-D-ribose 1-diphosphate (R01071, EC 2.4.2.17). Catalysed by ATP phosphoribosyltransferase: DehalGT_0725.
2) 1-(5-Phospho-D-ribosyl)-ATP <=> Phosphoribosyl-AMP. Reaction R04035. No gene is listed for this step.
3) Phosphoribosyl-AMP <=> 5-(5-Phospho-D-ribosylaminoformimino)-1-(5-phosphoribosyl)-imidazole-4-carboxamide. Phosphoribosyl-AMP + H2O <=> 5-(5-Phospho-D-ribosylaminoformimino)-1-(5-phosphoribosyl)-imidazole-4-carboxamide (R04037, EC 3.5.4.19). Catalysed by phosphoribosyl-AMP cyclohydrolase: DehalGT_1065.
4) 5-(5-Phospho-D-ribosylaminoformimino)-1-(5-phosphoribosyl)-imidazole-4-carboxamide <=> N-(5'-Phospho-D-1'-ribulosylformimino)-5-amino-1-(5''-phospho-D-ribosyl)-4-imidazolecarboxamide (R04640, EC 5.3.1.16). Catalysed by phosphoribosylformimino-5-aminoimidazole carboxamide ribotide isomerase: DehalGT_1067.
5) N-(5'-Phospho-D-1'-ribulosylformimino)-5-amino-1-(5''-phospho-D-ribosyl)-4-imidazolecarboxamide <=> D-erythro-1-(Imidazol-4-yl)glycerol 3-phosphate. N-(5'-Phospho-D-1'-ribulosylformimino)-5-amino-1-(5''-phospho-D-ribosyl)-4-imidazolecarboxamide + L-Glutamine <=> D-erythro-1-(Imidazol-4-yl)glycerol 3-phosphate + 1-(5'-Phosphoribosyl)-5-amino-4-imidazolecarboxamide + L-Glutamate (R04558, EC 4.3.2.10). Catalysed by imidazole glycerol-phosphate synthase subunit HisF: DehalGT_0804, DehalGT_0912; imidazole glycerol-phosphate synthase subunit HisH: DehalGT_0915.
6) D-erythro-1-(Imidazol-4-yl)glycerol 3-phosphate <=> 3-(Imidazol-4-yl)-2-oxopropyl phosphate. D-erythro-1-(Imidazol-4-yl)glycerol 3-phosphate <=> 3-(Imidazol-4-yl)-2-oxopropyl phosphate + H2O (R03457, EC 4.2.1.19). Catalysed by imidazoleglycerol-phosphate dehydratase: DehalGT_0722.
7) 3-(Imidazol-4-yl)-2-oxopropyl phosphate <=> L-Histidinol phosphate. L-Histidinol phosphate + 2-Oxoglutarate <=> 3-(Imidazol-4-yl)-2-oxopropyl phosphate + L-Glutamate (R03243, EC 2.6.1.9). Catalysed by histidinol-phosphate aminotransferase: DehalGT_0587, DehalGT_0723.
8) L-Histidinol phosphate <=> L-Histidinol. Reaction R03013. No gene is listed for this step.
9) L-Histidinol <=> L-Histidinal. L-Histidinol + NAD+ <=> L-Histidinal + NADH + H+ (R03012, EC 1.1.1.23). Catalysed by histidinol dehydrogenase: DehalGT_0724.
10) L-Histidinal <=> L-Histidine. L-Histidinal + H2O + NAD+ <=> L-Histidine + NADH + H+ (R01163, EC 1.1.1.23). Catalysed by histidinol dehydrogenase: DehalGT_0724.

[Reaction sequence 21]
1) ADP <=> dADP. dADP + Thioredoxin disulfide + H2O <=> Thioredoxin + ADP (R02017, EC 1.17.4.1). Catalysed by ribonucleoside-diphosphate reductase alpha chain: DehalGT_0295, DehalGT_0558.
2) dADP <=> dATP. ATP + dADP <=> ADP + dATP (R01137, EC 2.7.4.6). Catalysed by nucleoside-diphosphate kinase: DehalGT_0337.
3) New starting compound: GDP <=> dGDP. dGDP + Thioredoxin disulfide + H2O <=> GDP + Thioredoxin (R02019, EC 1.17.4.1). Catalysed by ribonucleoside-diphosphate reductase alpha chain: DehalGT_0295, DehalGT_0558.
4) dGDP <=> dGTP. ATP + dGDP <=> ADP + dGTP (R01857, EC 2.7.4.6). Catalysed by nucleoside-diphosphate kinase: DehalGT_0337.
5) New starting compound: CDP <=> dCDP. dCDP + Thioredoxin disulfide + H2O <=> Thioredoxin + CDP (R02024, EC 1.17.4.1). Catalysed by ribonucleoside-diphosphate reductase alpha chain: DehalGT_0295, DehalGT_0558.
6) dCDP <=> dCTP. ATP + dCDP <=> ADP + dCTP (R02326, EC 2.7.4.6). Catalysed by nucleoside-diphosphate kinase: DehalGT_0337.
7) New starting compound: UDP <=> dUDP. dUDP + Thioredoxin disulfide + H2O <=> Thioredoxin + UDP (R02018, EC 1.17.4.1). Catalysed by ribonucleoside-diphosphate reductase alpha chain: DehalGT_0295, DehalGT_0558.
8) dUDP <=> dUTP. ATP + dUDP <=> ADP + dUTP (R02331, EC 2.7.4.6). Catalysed by nucleoside-diphosphate kinase: DehalGT_0337.

[Reaction sequence 22 (genes listed for only part of it)]
1) alpha-D-Glucose <=> alpha-D-Glucose 6-phosphate. ATP + alpha-D-Glucose <=> ADP + alpha-D-Glucose 6-phosphate (R01786, EC 2.7.1.2). Catalysed by glucokinase: DehalGT_0049.
2) alpha-D-Glucose 6-phosphate <=> D-Fructose 6-phosphate (R13199, EC 5.3.1.9). Catalysed by glucose/mannose-6-phosphate isomerase: DehalGT_0448.
3) D-Fructose 6-phosphate <=> D-Fructose 1,6-bisphosphate. Reaction R00756 or R05805. No gene is listed for this step.
4) D-Fructose 1,6-bisphosphate <=> Glycerone phosphate + D-Glyceraldehyde 3-phosphate. Reaction R01068 (DehalGT_0965), as in step 5 of reaction sequence 18.
5) Glycerone phosphate <=> D-Glyceraldehyde 3-phosphate. Reaction R01015 (DehalGT_0633), as in step 4 of reaction sequence 18.
6) D-Glyceraldehyde 3-phosphate <=> 3-Phospho-D-glyceroyl phosphate. Reaction R01061 (DehalGT_0527), as in step 3 of reaction sequence 18.
7) 3-Phospho-D-glyceroyl phosphate <=> 3-Phospho-D-glycerate. Reaction R01512 (DehalGT_0635), as in step 2 of reaction sequence 18.

This pathway is Metabolic pathways - Dehalococcoides mccartyi GT.
KEGG pathway deg01100
Class: Pathway map
